Base excision repair - Methylobacterium sp. AMS5
KEGG pathway meta03410
Organism: Methylobacterium sp. AMS5 (Prokaryotes > Bacteria > Alphaproteobacteria > Methylobacterium)
Derived from the reference map by orthology, which does not show that the pathway is active here.
Class: Genetic Information Processing > Replication and repair

[Genes]
- Y590_01970: endonuclease III [K10773; EC 3.2.2.-, 4.2.99.18]
- Y590_13065: iron-sulfur cluster assembly protein HesB [K10773; EC 3.2.2.-, 4.2.99.18]
- Y590_06880: uracil-DNA glycosylase [K03648; EC 3.2.2.27]
- Y590_15525: adenine glycosylase [K03575; EC 3.2.2.31]
- Y590_03650: 3-methyladenine DNA glycosylase [K03652; EC 3.2.2.21]
- Y590_20150: 5-hydroxymethyluracil DNA glycosylase [K10563; EC 3.2.2.23, 4.2.99.18]
- Y590_00350: iron-sulfur cluster assembly protein HesB [K01247; EC 3.2.2.21]
- Y590_14080: DNA-3-methyladenine glycosylase [K01247; EC 3.2.2.21]
- Y590_21515: DNA-3-methyladenine glycosylase [K01246; EC 3.2.2.20]
- Y590_11110: uracil-DNA glycosylase [K21929; EC 3.2.2.27]
- Y590_12915: uracil-DNA glycosylase [K21929; EC 3.2.2.27]
- Y590_21205: DNA polymerase [K21929; EC 3.2.2.27]
- Y590_09305: exodeoxyribonuclease III [K01142; EC 3.1.11.2]
- Y590_20070: exodeoxyribonuclease III [K01142; EC 3.1.11.2]
- Y590_11765: DNA polymerase I [K02335; EC 2.7.7.7]
- Y590_13305: single-stranded DNA exonuclease [K07462; EC 3.1.-.-]
- Y590_23755: DNA ligase [K01972; EC 6.5.1.2]
